One subsystem of MD3 (SystemsBioinformatics/pub-data), a genome-scale metabolic model of Pseudomonas putida KT2440: 6 reactions and 8 genes.

1. Acetoin dehydrogenase
   R Acetoin + CoA + NAD+ -> Acetaldehyde + Acetyl-CoA + H+ + NADH  (cytosol)
   Genes: (PP_0555 and PP_0554) or PP_4764

2. Galactarate dehydratase, EC 4.2.1.42
   D Galactarate -> 5 Dehydro 4 deoxy D glucarate + H2O  (cytosol)
   Genes: PP_3601

3. 5 dehydro 4 deoxyglucarate dehydratase
   5 Dehydro 4 deoxy D glucarate + H+ -> 2 5 Dioxopentanoate + CO2 + H2O  (cytosol)
   Genes: PP_3599

4. Glucarate dehydratase, EC 4.2.1.40
   D-Glucarate -> 5 Dehydro 4 deoxy D glucarate + H2O  (cytosol)
   Genes: PP_4757

5. UDP N acetylglucosamine 4 epimerase, EC 5.1.3.2, 5.1.3.7
   UDP-N-acetyl-D-glucosamine -> UDP N acetyl D galactosamine  (cytosol)
   Genes: PP_0501 or PP_3129

6. UDPglucose 4-epimerase, EC 5.1.3.2
   UDPglucose <-> UDPgalactose  (cytosol)
   Genes: PP_3129

Subsystem: Carbohydrates and related molecules